561180.13 (emmamglass/ProbioticsAndWomensHealth): Alanine, aspartate and glutamate metabolism
Organism: Bifidobacterium gallicum DSM 20093 = LMG 11596
13 reactions and 21 genes.
The model file names no subsystems; reactions are grouped by the subsystem or pathway that their identifiers have in BiGG, VMH, KEGG or MetaCyc, so a group may be only a fragment of its pathway.
Identifiers like banl:BLAC_03565 are KEGG genes, often of other species, which seem to stand in for this genome's matching genes.

reaction | equation | compartment | EC | gene rule | PMID
rxn19836_c: Glutamate-Ammonia Ligase | ATP + NH3 + L-Glutamate → ADP + Phosphate + L-Glutamine + H+ | cytosol | 6.3.1.2 | banl:BLAC_03565 or bni:BANAN_05950 | -
rxn32371_c: Glucosamine--Fructose-6-Phosphate Aminotransferase (Isomerizing) | L-Glutamine + D-fructose-6-phosphate ⇌ D-Glucosamine phosphate + L-Glutamate | cytosol | 2.6.1.16 | bado:BBMN23_0516 | -
rxn27887_c: Glutamate Dehydrogenase 2 | H2O + NADP + L-Glutamate ⇌ NADPH + NH3 + 2-Oxoglutarate + H+ | cytosol | 1.4.1.3, 1.4.1.4 | bcho:BcFMB_02485 or rbi:RB2501_09355 or blb:BBMN68_572 or badl:BADO_0796 or abat:CFX1CAM_1628 | -
rxn38029_c: ALT | 2-Oxoglutarate + L-Alanine ⇌ Pyruvate + L-Glutamate | cytosol | 2.6.1.2 | bbp:BBPR_0840 or bado:BBMN23_1096 | -
rxn30355_c: 2-oxoglutarate-glutamate aminotransferase | 2-Oxoglutarate + L-Aspartate ⇌ L-Glutamate + Oxaloacetate | cytosol | 2.6.1.1 | phy:AJ81_06825 or bni:BANAN_01325 or bpsc:BBPC_0257 | -
rxn27889_c: GOGAT | NADP + 2 L-Glutamate ⇌ NADPH + 2-Oxoglutarate + L-Glutamine + H+ | cytosol | 1.4.1.13 | rbi:RB2501_09355 or blb:BBMN68_572 or badl:BADO_0796 or abat:CFX1CAM_1628 | -
rxn30680_c: GLUN | H2O + L-Glutamine → NH3 + L-Glutamate | cytosol | 3.5.1.2, 3.5.1.38, 6.3.5.4 | haxi:HAALTHF_04080n or bcho:BcFMB_05525 or bpsp:AH67_03465 | -
rxn00279_c: L-Aspartate 4-Carboxy-Lyase (L-Alanine-Forming) | L-Aspartate + H+ → CO2 + L-Alanine | cytosol | 4.1.1.12 | aeq:AEQU_1726 | -
rxn27717_c: ARGSS | ATP + L-Aspartate + Citrulline → L-Argininosuccinate + PPi + AMP + 2 H+ | cytosol | 6.3.4.5 | bpsp:AH67_03965 | -
rxn27716_c: 2-(Nomega-L-arginino)succinate arginine-lyase (fumarate-forming) | L-Argininosuccinate ⇌ L-Arginine + Fumarate | cytosol | 4.3.2.1 | bsca:BBSC_1095 | -
rxn00347_c: L-Aspartate ammonia-lyase | L-Aspartate ⇌ NH3 + Fumarate | cytosol | 3.5.1.38, 4.3.1.1 | bpsp:AH67_05670 | -
rxn30618_c: ASNN | L-Asparagine + H2O → NH3 + L-Aspartate | cytosol | 3.5.1.1, 3.5.1.38 | slau:SLA_1544 | -
rxn00340_c: L-Aspartate:ammonia ligase (AMP-forming) | ATP + NH3 + L-Aspartate → PPi + AMP + 2 H+ + L-Asparagine | cytosol | 6.3.1.1, 6.3.5.4 | - | -